One subsystem of Male whole body metabolic reconstruction, Harvetta. (Digital-Metabolic-Twin-Centre/gpuGEM), a genome-scale metabolic model of Homo sapiens: 280 reactions and 100 genes (part 26 of 58).

(continued) and NSF and ATP5MC1 and ATP5PD and ATP5PF and ATP5MF and ATP5ME and ATP5PB) or (ATP5MG and NSF and ATP5MC1 and ATP5MF and ATP5PD and ATP5PF and ATP5ME and ATP5PB) or (ATP5MG and NSF and ATP5PD and ATP5PF and ATP5MC2 and ATP5PB and ATP5MF and ATP5ME) or (NSF and ATP5MF and ATP5PB and ATP5PD and ATP5PF and ATP5ME and ATP5MC3 and ATP5MG) or (ATP5MG and ATP5MC2 and NSF and ATP5PD and ATP5MF and ATP5PB and ATP5PF and ATP5ME) or (NSF and ATP5MF and ATP5PB and ATP5PD and ATP5ME and ATP5MC3 and ATP5MG and ATP5PF) or (ATP5MC2 and NSF and ATP5PB and ATP5PD and ATP5ME and ATP5MG and ATP5MF and ATP5PF) or (ATP5MC3 and NSF and ATP5MF and ATP5PB and ATP5PD and ATP5ME and ATP5MG and ATP5PF) or (NSF and ATP5PD and ATP5PF and ATP5ME and ATP5MC3 and ATP5PB and ATP5MG and ATP5MF) or (NSF and ATP5PB and ATP5PF and ATP5PD and ATP5ME and ATP5MC3 and ATP5MG and ATP5MF) or (ATP5MG and NSF and ATP5PD and ATP5MF and ATP5PB and ATP5PF and ATP5MC1 and ATP5ME) or (NSF and ATP5MF and ATP5PB and ATP5PD and ATP5MC1 and ATP5ME and ATP5MG and ATP5PF) or (NSF and ATP5MF and ATP5PB and ATP5PD and ATP5ME and ATP5MG and ATP5PF and ATP5MC3) or (ATP5MG and NSF and ATP5PD and ATP5PF and ATP5MC2 and ATP5MF and ATP5ME and ATP5PB) or (ATP5MG and NSF and ATP5MC1 and ATP5MF and ATP5PB and ATP5PD and ATP5PF and ATP5ME) or (ATP5MG and ATP5MC2 and NSF and ATP5PD and ATP5PF and ATP5MF and ATP5ME and ATP5PB) or (NSF and ATP5PB and ATP5PD and ATP5PF and ATP5ME and ATP5MG and ATP5MC2 and ATP5MF) or (ATP5MG and NSF and ATP5PD and ATP5MF and ATP5PF and ATP5MC2 and ATP5PB and ATP5ME) or (ATP5MC3 and NSF and ATP5PD and ATP5ME and ATP5PB and ATP5MG and ATP5MF and ATP5PF) or (ATP5MG and ATP5MC2 and NSF and ATP5PD and ATP5MF and ATP5PF and ATP5PB and ATP5ME) or (NSF and ATP5PB and ATP5PD and ATP5ME and ATP5MG and ATP5MF and ATP5MC3 and ATP5PF) or (ATP5MC2 and NSF and ATP5PB and ATP5PD and ATP5PF and ATP5ME and ATP5MG and ATP5MF) or (ATP5MG and NSF and ATP5PD and ATP5MF and ATP5PF and ATP5MC3 and ATP5ME and ATP5PB) or (NSF and ATP5PB and ATP5PD and ATP5ME and ATP5MG and ATP5PF and ATP5MC3 and ATP5MF) or (ATP5MG and NSF and ATP5PD and ATP5MF and ATP5PB and ATP5PF and ATP5ME and ATP5MC3) or (ATP5MG and NSF and ATP5PD and ATP5MF and ATP5PB and ATP5PF and ATP5ME and ATP5MC3) or (ATP5MC3 and NSF and ATP5PB and ATP5PD and ATP5ME and ATP5MG and ATP5PF and ATP5MF) or (ATP5MC3 and ATP5MG and NSF and ATP5PD and ATP5MF and ATP5PB and ATP5PF and ATP5ME) or (NSF and ATP5PB and ATP5PD and ATP5MC1 and ATP5ME and ATP5MG and ATP5MF and ATP5PF) or (ATP5MG and NSF and ATP5PD and ATP5MF and ATP5MC3 and ATP5PF and ATP5ME and ATP5PB) or (NSF and ATP5PD and ATP5PF and ATP5ME and ATP5MC3 and ATP5PB and ATP5MG and ATP5MF) or (ATP5MG and NSF and ATP5PD and ATP5MF and ATP5PB and ATP5MC3 and ATP5PF and ATP5ME) or (ATP5MG and NSF and ATP5PD and ATP5PF and ATP5MF and ATP5ME and ATP5MC3 and ATP5PB) or (NSF and ATP5PB and ATP5PD and ATP5ME and ATP5MC3 and ATP5MG and ATP5MF and ATP5PF) or (ATP5MG and ATP5MC2 and NSF and ATP5PD and ATP5PB and ATP5PF and ATP5MF and ATP5ME) or (NSF and ATP5PF and ATP5PB and ATP5PD and ATP5MC1 and ATP5ME and ATP5MG and ATP5MF) or (ATP5MC3 and NSF and ATP5PD and ATP5PF and ATP5ME and ATP5PB and ATP5MG and ATP5MF) or (ATP5MG and ATP5MC2 and NSF and ATP5PD and ATP5MF and ATP5PF and ATP5ME and ATP5PB) or (ATP5MG and NSF and ATP5PD and ATP5PB and ATP5MF and ATP5MC3 and ATP5PF and ATP5ME) or (ATP5MG and NSF and ATP5PD and ATP5MF and ATP5PB and ATP5PF and ATP5MC3 and ATP5ME) or (NSF and ATP5PB and ATP5PD and ATP5PF and ATP5ME and ATP5MG and ATP5MC2 and ATP5MF) or (ATP5MG and NSF and ATP5PD and ATP5PB and ATP5MF and ATP5MC2 and ATP5PF and ATP5ME) or (ATP5MC3 and ATP5MG and NSF and ATP5PD and ATP5MF and ATP5PF and ATP5ME and ATP5PB) or (NSF and ATP5MF and ATP5PD and ATP5ME and ATP5PB and ATP5MG and ATP5MC2 and ATP5PF) or (NSF and ATP5PB and ATP5PD and ATP5PF and ATP5MC1 and ATP5ME and ATP5MG and ATP5MF) or (ATP5MC2 and NSF and ATP5MF and ATP5PB and ATP5PD and ATP5ME and ATP5MG and ATP5PF) or (ATP5MC3 and ATP5MG and NSF and ATP5PD and ATP5PB and ATP5PF and ATP5MF and ATP5ME) or (ATP5MC3 and ATP5MG and NSF and ATP5PD and ATP5MF and ATP5PF and ATP5ME and ATP5PB) or (ATP5MG and NSF and ATP5PD and ATP5PB and ATP5MF and ATP5MC1 and ATP5PF and ATP5ME) or (ATP5MG and NSF and ATP5PD and ATP5MF and ATP5MC2 and ATP5PB and ATP5PF and ATP5ME) or (ATP5MG and NSF and ATP5MC1 and ATP5PD and ATP5PB and ATP5MF and ATP5PF and ATP5ME) or (ATP5MC3 and ATP5MG and NSF and ATP5PD and ATP5MF and ATP5PB and ATP5PF and ATP5ME) or (ATP5MG and NSF and ATP5MC1 and ATP5PD and ATP5MF and ATP5PB and ATP5PF and ATP5ME) or (ATP5MG and NSF and ATP5PD and ATP5MF and ATP5PB and ATP5PF and ATP5MC1 and ATP5ME) or (ATP5MG and NSF and ATP5PD and ATP5MF and ATP5PF and ATP5ME and ATP5MC3 and ATP5PB) or (ATP5MC2 and NSF and ATP5PB and ATP5PD and ATP5PF and ATP5ME and ATP5MG and ATP5MF) or (ATP5MG and NSF and ATP5MC1 and ATP5PD and ATP5PB and ATP5MF and ATP5PF and ATP5ME) or (NSF and ATP5MF and ATP5PB and ATP5PD and ATP5ME and ATP5MC3 and ATP5MG and ATP5PF) or (NSF and ATP5PB and ATP5PD and ATP5ME and ATP5MC3 and ATP5MG and ATP5PF and ATP5MF) or (ATP5MG and NSF and ATP5MC1 and ATP5PB and ATP5PD and ATP5PF and ATP5MF and ATP5ME) or (ATP5MC3 and ATP5MG and NSF and ATP5PD and ATP5PB and ATP5PF and ATP5MF and ATP5ME) or (ATP5MG and NSF and ATP5PD and ATP5MF and ATP5PF and ATP5MC1 and ATP5ME and ATP5PB) or (ATP5MG and NSF and ATP5MC1 and ATP5PB and ATP5MF and ATP5PD and ATP5PF and ATP5ME) or (ATP5MC3 and NSF and ATP5MF and ATP5PD and ATP5PF and ATP5ME and ATP5PB and ATP5MG) or (ATP5MG and NSF and ATP5PD and ATP5PB and ATP5PF and ATP5MF and ATP5MC3 and ATP5ME) or (ATP5MG and NSF and ATP5PD and ATP5MF and ATP5PF and ATP5MC1 and ATP5ME and ATP5PB) or (ATP5MG and NSF and ATP5PD and ATP5PB and ATP5MF and ATP5PF and ATP5ME and ATP5MC3) or (ATP5MG and NSF and ATP5PD and ATP5MF and ATP5MC2 and ATP5PF and ATP5ME and ATP5PB) or (NSF and ATP5PB and ATP5PD and ATP5ME and ATP5MG and ATP5MC2 and ATP5MF and ATP5PF) or (NSF and ATP5MF and ATP5PB and ATP5PD and ATP5PF and ATP5ME and ATP5MG and ATP5MC3) or (ATP5MG and NSF and ATP5PD and ATP5PB and ATP5MF and ATP5MC2 and ATP5PF and ATP5ME) or (ATP5MC2 and NSF and ATP5MF and ATP5PB and ATP5PD and ATP5PF and ATP5ME and ATP5MG) or (NSF and ATP5MF and ATP5PB and ATP5PD and ATP5MC1 and ATP5ME and ATP5MG and ATP5PF) or (NSF and ATP5MF and ATP5PF and ATP5PD and ATP5ME and ATP5PB and ATP5MG and ATP5MC2) or (ATP5MG and NSF and ATP5MC1 and ATP5PD and ATP5MF and ATP5PF and ATP5ME and ATP5PB) or (ATP5MG and NSF and ATP5MC1 and ATP5PD and ATP5PF and ATP5MF and ATP5ME and ATP5PB) or (ATP5MG and NSF and ATP5PD and ATP5PF and ATP5MF and ATP5MC1 and ATP5ME and ATP5PB) or (ATP5MG and NSF and ATP5PD and ATP5MF and ATP5MC1 and ATP5PF and ATP5ME and ATP5PB) or (ATP5MG and NSF and ATP5MC1 and ATP5PD and ATP5PF and ATP5MF and ATP5ME and ATP5PB) or (ATP5MC2 and NSF and ATP5PD and ATP5ME and ATP5PB and ATP5MG and ATP5PF and ATP5MF) or (ATP5MG and NSF and ATP5PD and ATP5MF and ATP5PB and ATP5MC1 and ATP5PF and ATP5ME) or (NSF and ATP5PD and ATP5ME and ATP5MC3 and ATP5PB and ATP5MG and ATP5MF and ATP5PF) or (ATP5MG and NSF and ATP5PD and ATP5MF and ATP5PB and ATP5PF and ATP5MC3 and ATP5ME) or (ATP5MG and ATP5MC2 and NSF and ATP5PD and ATP5PB and ATP5MF and ATP5PF and ATP5ME) or (ATP5MG and NSF and ATP5PD and ATP5PB and ATP5MF and ATP5PF and ATP5MC3 and ATP5ME) or (ATP5MG and NSF and ATP5PD and ATP5PF and ATP5MF and ATP5MC3 and ATP5ME and ATP5PB) or (ATP5MG and ATP5MC2 and NSF and ATP5PD and ATP5MF and ATP5PB and ATP5PF and ATP5ME) or (ATP5MC3 and NSF and ATP5MF and ATP5PB and ATP5PD and ATP5PF and ATP5ME and ATP5MG) or (ATP5MG and NSF and ATP5PD and ATP5PB and ATP5PF and ATP5MF and ATP5ME and ATP5MC3) or (ATP5MC3 and NSF and ATP5PB and ATP5PD and ATP5ME and ATP5MG and ATP5MF and ATP5PF) or (ATP5MC3 and ATP5MG and NSF and ATP5PD and ATP5MF and ATP5PB and ATP5PF and ATP5ME) or (ATP5MC2 and NSF and ATP5PD and ATP5ME and ATP5PB and ATP5MG and ATP5MF and ATP5PF) or (NSF and ATP5PB and ATP5PD and ATP5MC1 and ATP5ME and ATP5MG and ATP5PF and ATP5MF) or (NSF and ATP5MF and ATP5PD and ATP5ME and ATP5MC3 and ATP5PB and ATP5MG and ATP5PF) or (ATP5MG and NSF and ATP5PD and ATP5MC2 and ATP5MF and ATP5PF and ATP5ME and ATP5PB) or (NSF and ATP5PF and ATP5PB and ATP5PD and ATP5ME and ATP5MG and ATP5MC3 and ATP5MF) or (ATP5MG and NSF and ATP5PD and ATP5PB and ATP5PF and ATP5MC2 and ATP5MF and ATP5ME) or (ATP5MC3 and ATP5MG and NSF and ATP5PD and ATP5MF and ATP5PF and ATP5ME and ATP5PB) or (ATP5MG and NSF and ATP5MC1 and ATP5MF and ATP5PB and ATP5PD and ATP5PF and ATP5ME) or (ATP5MC3 and ATP5MG and NSF and ATP5PD and ATP5MF and ATP5PF and ATP5ME and ATP5PB) or (ATP5MC3 and NSF and ATP5MF and ATP5PD and ATP5ME and ATP5PB and ATP5MG and ATP5PF) or (ATP5MG and ATP5MC2 and NSF and ATP5PD and ATP5PB and ATP5MF and ATP5PF and ATP5ME) or (NSF and ATP5MF and ATP5PD and ATP5ME and ATP5MC3 and ATP5PB and ATP5MG and ATP5PF) or (NSF and ATP5MF and ATP5PD and ATP5MC1 and ATP5ME and ATP5PB and ATP5MG and ATP5PF) or (NSF and ATP5MF and ATP5PD and ATP5MC1 and ATP5ME and ATP5PB and ATP5MG and ATP5PF) or (NSF and ATP5PB and ATP5PD and ATP5ME and ATP5MG and ATP5MF and ATP5MC3 and ATP5PF) or (ATP5MG and NSF and ATP5PD and ATP5MF and ATP5PF and ATP5PB and ATP5ME and ATP5MC3) or (ATP5MG and NSF and ATP5PD and ATP5MF and ATP5PB and ATP5PF and ATP5ME and ATP5MC3) or (ATP5MG and NSF and ATP5PD and ATP5PB and ATP5MF and ATP5PF and ATP5ME and ATP5MC3) or (NSF and ATP5PB and ATP5PD and ATP5MC1 and ATP5ME and ATP5MG and ATP5MF and ATP5PF) or (ATP5MG and NSF and ATP5MC1 and ATP5PD and ATP5PB and ATP5PF and ATP5MF and ATP5ME) or (ATP5MC2 and NSF and ATP5MF and ATP5PD and ATP5ME and ATP5PB and ATP5MG and ATP5PF) or (NSF and ATP5PB and ATP5PD and ATP5ME and ATP5MC3 and ATP5MG and ATP5MF and ATP5PF) or (ATP5MG and NSF and ATP5PD and ATP5PF and ATP5MF and ATP5PB and ATP5MC1 and ATP5ME) or (NSF and ATP5PB and ATP5PD and ATP5PF and ATP5ME and ATP5MC3 and ATP5MG and ATP5MF) or (NSF and ATP5PD and ATP5ME and ATP5PB and ATP5MG and ATP5MC2 and ATP5MF and ATP5PF) or (NSF and ATP5MF and ATP5PB and ATP5PD and ATP5ME and ATP5MG and ATP5PF and ATP5MC3) or (ATP5MG and ATP5MC2 and NSF and ATP5PD and ATP5MF and ATP5PF and ATP5ME and ATP5PB) or (ATP5MG and NSF and ATP5PD and ATP5PF and ATP5MF and ATP5MC2 and ATP5ME and ATP5PB) or (NSF and ATP5PB and ATP5PD and ATP5MC1 and ATP5ME and ATP5MG and ATP5MF and ATP5PF) or (NSF and ATP5MF and ATP5PB and ATP5PD and ATP5PF and ATP5ME and ATP5MG and ATP5MC2) or (ATP5MG and NSF and ATP5PD and ATP5MF and ATP5PB and ATP5MC3 and ATP5PF and ATP5ME) or (ATP5MC3 and NSF and ATP5PD and ATP5PF and ATP5ME and ATP5PB and ATP5MG and ATP5MF) or (NSF and ATP5MF and ATP5PB and ATP5PD and ATP5PF and ATP5ME and ATP5MC3 and ATP5MG) or (NSF and ATP5MF and ATP5PD and ATP5ME and ATP5PB and ATP5MG and ATP5MC2 and ATP5PF) or (ATP5MG and NSF and ATP5MC1 and ATP5MF and ATP5PD and ATP5PF and ATP5ME and ATP5PB) or (ATP5MG and ATP5MC2 and NSF and ATP5PD and ATP5MF and ATP5PB and ATP5PF and ATP5ME) or (ATP5MG and NSF and ATP5PD and ATP5PB and ATP5MF and ATP5MC3 and ATP5PF and ATP5ME) or (ATP5MG and ATP5MC2 and NSF and ATP5PD and ATP5PB and ATP5PF and ATP5MF and ATP5ME) or (ATP5MC3 and NSF and ATP5PB and ATP5PD and ATP5ME and ATP5MG and ATP5MF and ATP5PF) or (ATP5MG and NSF and ATP5MC1 and ATP5PD and ATP5PB and ATP5MF and ATP5PF and ATP5ME) or (ATP5MG and NSF and ATP5MC1 and ATP5PD and ATP5MF and ATP5PB and ATP5PF and ATP5ME) or (ATP5MG and NSF and ATP5MC1 and ATP5PB and ATP5MF and ATP5PD and ATP5PF and ATP5ME) or (ATP5MG and NSF and ATP5PD and ATP5PB and ATP5MC2 and ATP5PF and ATP5MF and ATP5ME) or (NSF and ATP5PB and ATP5PF and ATP5PD and ATP5ME and ATP5MG and ATP5MC2 and ATP5MF) or (ATP5MC3 and ATP5MG and NSF and ATP5PD and ATP5MF and ATP5PF and ATP5ME and ATP5PB) or (ATP5MC3 and ATP5MG and NSF and ATP5PD and ATP5PB and ATP5MF and ATP5PF and ATP5ME) or (ATP5MG and NSF and ATP5PD and ATP5PF and ATP5PB and ATP5MF and ATP5ME and ATP5MC3) or (ATP5MC2 and NSF and ATP5PF and ATP5PB and ATP5PD and ATP5ME and ATP5MG and ATP5MF) or (NSF and ATP5MF and ATP5PD and ATP5MC1 and ATP5ME and ATP5PB and ATP5MG and ATP5PF) or (ATP5MG and NSF and ATP5MC1 and ATP5MF and ATP5PF and ATP5PB and ATP5PD and ATP5ME) or (NSF and ATP5PF and ATP5PB and ATP5PD and ATP5ME and ATP5MG and ATP5MC2 and ATP5MF) or (ATP5MG and NSF and ATP5MC1 and ATP5PD and ATP5MF and ATP5PF and ATP5ME and ATP5PB) or (ATP5MG and NSF and ATP5PD and ATP5PF and ATP5PB and ATP5MF and ATP5MC1 and ATP5ME) or (ATP5MG and NSF and ATP5MC1 and ATP5PD and ATP5MF and ATP5PB and ATP5PF and ATP5ME) or (ATP5MC3 and ATP5MG and NSF and ATP5PD and ATP5MF and ATP5PF and ATP5ME and ATP5PB) or (ATP5MC3 and ATP5MG and NSF and ATP5PD and ATP5PB and ATP5MF and ATP5PF and ATP5ME)or (ATP5MG and NSF and ATP5PD and ATP5PF and ATP5MF and ATP5MC3 and ATP5ME and ATP5PB) or (NSF and ATP5PB and ATP5PD and ATP5ME and ATP5MC3 and ATP5MG and ATP5MF and ATP5PF) or (ATP5MG and NSF and ATP5PD and ATP5MF and ATP5MC2 and ATP5PF and ATP5ME and ATP5PB) or (ATP5MG and NSF and ATP5MC1 and ATP5PD and ATP5MF and ATP5PB and ATP5PF and ATP5ME) or (ATP5MG and NSF and ATP5MC1 and ATP5PB and ATP5PD and ATP5MF and ATP5PF and ATP5ME) or (ATP5MG and NSF and ATP5PD and ATP5MF and ATP5PF and ATP5ME and ATP5MC3 and ATP5PB) or (ATP5MC3 and ATP5MG and NSF and ATP5PD and ATP5MF and ATP5PF and ATP5ME and ATP5PB) or (ATP5MC2 and NSF and ATP5MF and ATP5PB and ATP5PD and ATP5ME and ATP5MG and ATP5PF) or (NSF and ATP5PD and ATP5ME and ATP5PB and ATP5MG and ATP5MC2 and ATP5PF and ATP5MF) or (ATP5MG and NSF and ATP5PD and ATP5MF and ATP5PF and ATP5MC1 and ATP5ME and ATP5PB) or (ATP5MG and NSF and ATP5MC1 and ATP5PD and ATP5MF and ATP5PF and ATP5ME and ATP5PB) or (ATP5MG and NSF and ATP5PD and ATP5MF and ATP5PF and ATP5ME and ATP5MC3 and ATP5PB) or (ATP5MG and NSF and ATP5PD and ATP5MC2 and ATP5PB and ATP5MF and ATP5PF and ATP5ME) or (ATP5MC3 and NSF and ATP5PB and ATP5PF and ATP5PD and ATP5ME and ATP5MG and ATP5MF) or (ATP5MG and NSF and ATP5MC1 and ATP5PD and ATP5MF and ATP5PF and ATP5ME and ATP5PB) or (ATP5MC3 and NSF and ATP5PB and ATP5PD and ATP5PF and ATP5ME and ATP5MG and ATP5MF) or (ATP5MC2 and NSF and ATP5PD and ATP5ME and ATP5PB and ATP5MG and ATP5PF and ATP5MF) or (ATP5MG and NSF and ATP5PD and ATP5MF and ATP5PB and ATP5PF and ATP5ME and ATP5MC3) or (ATP5MG and NSF and ATP5PD and ATP5MF and ATP5MC2 and ATP5PF and ATP5ME and ATP5PB) or (ATP5MG and ATP5MC2 and NSF and ATP5PD and ATP5MF and ATP5PF and ATP5ME and ATP5PB) or (ATP5MG and NSF and ATP5PD and ATP5MF and ATP5PB and ATP5PF and ATP5MC1 and ATP5ME) or (NSF and ATP5PB and ATP5PD and ATP5PF and ATP5ME and ATP5MG and ATP5MF and ATP5MC3) or (ATP5MG and NSF and ATP5PD and ATP5PB and ATP5MF and ATP5PF and ATP5ME and ATP5MC3) or (ATP5MC2 and NSF and ATP5PF and ATP5PD and ATP5ME and ATP5PB and ATP5MG and ATP5MF) or (NSF and ATP5PB and ATP5PD and ATP5ME and ATP5MC3 and ATP5MG and ATP5PF and ATP5MF) or (ATP5MG and ATP5MC2 and NSF and ATP5PD and ATP5PB and ATP5MF and ATP5PF and ATP5ME) or (ATP5MG and ATP5MC2 and NSF and ATP5PD and ATP5MF and ATP5PB and ATP5PF and ATP5ME) or (ATP5MG and NSF and ATP5PD and ATP5PF and ATP5MF and ATP5MC1 and ATP5ME and ATP5PB) or (ATP5MG and NSF and ATP5MC1 and ATP5PD and ATP5MF and ATP5PF and ATP5ME and ATP5PB) or (ATP5MG and NSF and ATP5MC1 and ATP5MF and ATP5PB and ATP5PD and ATP5PF and ATP5ME) or (NSF and ATP5PB and ATP5PD and ATP5ME and ATP5MG and ATP5PF and ATP5MC3 and ATP5MF) or (ATP5MG and NSF and ATP5MC1 and ATP5PD and ATP5MF and ATP5PB and ATP5PF and ATP5ME) or (NSF and ATP5PD and ATP5ME and ATP5PB and ATP5MG and ATP5MC2 and ATP5PF and ATP5MF) or (ATP5MC3 and ATP5MG and NSF and ATP5PD and ATP5PF and ATP5PB and ATP5MF and ATP5ME) or (ATP5MG and NSF and ATP5MC1 and ATP5PB and ATP5MF and ATP5PD and ATP5PF and ATP5ME) or (NSF and ATP5PB and ATP5PD and ATP5PF and ATP5ME and ATP5MC3 and ATP5MG and ATP5MF) or (NSF and ATP5PF and ATP5PB and ATP5PD and ATP5MC1 and ATP5ME and ATP5MG and ATP5MF) or (ATP5MG and NSF and ATP5PD and ATP5MF and ATP5PB and ATP5PF and ATP5MC2 and ATP5ME) or (ATP5MG and NSF and ATP5PD and ATP5PF and ATP5MF and ATP5PB and ATP5MC3 and ATP5ME) or (ATP5MG and NSF and ATP5PD and ATP5MF and ATP5PB and ATP5PF and ATP5MC3 and ATP5ME) or (NSF and ATP5PD and ATP5PF and ATP5ME and ATP5PB and ATP5MG and ATP5MF and ATP5MC3) or (NSF and ATP5MF and ATP5PD and ATP5ME and ATP5PB and ATP5MG and ATP5MC2 and ATP5PF) or (NSF and ATP5MF and ATP5PF and ATP5PB and ATP5PD and ATP5ME and ATP5MG and ATP5MC3) or (NSF and ATP5PB and ATP5PD and ATP5ME and ATP5MG and ATP5MC2 and ATP5PF and ATP5MF) or (ATP5MC2 and NSF and ATP5MF and ATP5PB and ATP5PD and ATP5ME and ATP5MG and ATP5PF) or (ATP5MC3 and NSF and ATP5PB and ATP5PF and ATP5PD and ATP5ME and ATP5MG and ATP5MF) or (NSF and ATP5PB and ATP5PD and ATP5MC1 and ATP5ME and ATP5MG and ATP5MF and ATP5PF) or (ATP5MG and NSF and ATP5PD and ATP5PB and ATP5PF and ATP5MF and ATP5MC1 and ATP5ME) or (NSF and ATP5PB and ATP5PD and ATP5ME and ATP5MG and ATP5MC2 and ATP5MF and ATP5PF) or (NSF and ATP5MF and ATP5PB and ATP5PD and ATP5MC1 and ATP5ME and ATP5MG and ATP5PF) or (ATP5MG and NSF and ATP5PD and ATP5MF and ATP5PF and ATP5MC3 and ATP5ME and ATP5PB) or (NSF and ATP5PD and ATP5ME and ATP5PB and ATP5MG and ATP5MC2 and ATP5MF and ATP5PF) or (ATP5MG and NSF and ATP5PD and ATP5PB and ATP5PF and ATP5MF and ATP5MC1 and ATP5ME) or (ATP5MG and NSF and ATP5MC1 and ATP5MF and ATP5PB and ATP5PD and ATP5PF and ATP5ME) or (NSF and ATP5MF and ATP5PB and ATP5PD and ATP5ME and ATP5MG and ATP5PF and ATP5MC3) or (NSF and ATP5PB and ATP5PD and ATP5MC1 and ATP5ME and ATP5MG and ATP5MF and ATP5PF) or (ATP5MG and NSF and ATP5MC1 and ATP5MF and ATP5PF and ATP5PD and ATP5ME and ATP5PB) or (ATP5MG and NSF and ATP5PD and ATP5PB and ATP5MC2 and ATP5MF and ATP5PF and ATP5ME) or (NSF and ATP5PB and ATP5PD and ATP5PF and ATP5ME and ATP5MG and ATP5MF and ATP5MC3) or (ATP5MC2 and NSF and ATP5PF and ATP5PD and ATP5ME and ATP5PB and ATP5MG and ATP5MF) or (ATP5MG and NSF and ATP5MC1 and ATP5MF and ATP5PB and ATP5PD and ATP5PF and ATP5ME) or (NSF and ATP5PB and ATP5PD and ATP5ME and ATP5MC3 and ATP5MG and ATP5MF and ATP5PF) or (NSF and ATP5PB and ATP5PD and ATP5MC1 and ATP5ME and ATP5MG and ATP5PF and ATP5MF) or (ATP5MG and NSF and ATP5PD and ATP5MF and ATP5PF and ATP5ME and ATP5MC3 and ATP5PB) or (ATP5MG and NSF and ATP5PD and ATP5MC2 and ATP5MF and ATP5PF and ATP5ME and ATP5PB) or (ATP5MG and NSF and ATP5MC1 and ATP5PD and ATP5MF and ATP5PF and ATP5ME and ATP5PB) or (NSF and ATP5PB and ATP5PD and ATP5ME and ATP5MG and ATP5MC2 and ATP5MF and ATP5PF) or (NSF and ATP5MF and ATP5PF and ATP5PD and ATP5ME and ATP5MC3 and ATP5PB and ATP5MG) or (ATP5MC3 and NSF and ATP5PF and ATP5PB and ATP5PD and ATP5ME and ATP5MG and ATP5MF) or (NSF and ATP5PB and ATP5PD and ATP5ME and ATP5MG and ATP5PF and ATP5MC3 and ATP5MF) or (ATP5MC3 and NSF and ATP5PD and ATP5ME and ATP5PB and ATP5MG and ATP5PF and ATP5MF) or (ATP5MG and NSF and ATP5MC1 and ATP5PD and ATP5MF and ATP5PB and ATP5PF and ATP5ME) or (ATP5MG and ATP5MC2 and NSF and ATP5PD and ATP5PB and ATP5MF and ATP5PF and ATP5ME) or (ATP5MG and ATP5MC2 and NSF and ATP5PD and ATP5MF and ATP5PF and ATP5ME and ATP5PB) or (ATP5MC2 and NSF and ATP5PB and ATP5PD and ATP5ME and ATP5MG and ATP5PF and ATP5MF) or (NSF and ATP5MF and ATP5PF and ATP5PD and ATP5MC1 and ATP5ME and ATP5PB and ATP5MG) or (ATP5MG and NSF and ATP5PD and ATP5MF and ATP5PF and ATP5MC3 and ATP5ME and ATP5PB) or (ATP5MG and ATP5MC2 and NSF and ATP5PD and ATP5MF and ATP5PB and ATP5PF and ATP5ME) or (ATP5MG and ATP5MC2 and NSF and ATP5PD and ATP5PB and ATP5PF and ATP5MF and ATP5ME) or (ATP5MC3 and ATP5MG and NSF and ATP5PD and ATP5PB and ATP5MF and ATP5PF and ATP5ME) or (ATP5MC3 and NSF and ATP5MF and ATP5PB and ATP5PD and ATP5ME and ATP5MG and ATP5PF) or (NSF and ATP5PB and ATP5PD and ATP5ME and ATP5MC3 and ATP5MG and ATP5PF and ATP5MF) or (NSF and ATP5PF and ATP5PD and ATP5ME and ATP5PB and ATP5MG and ATP5MC3 and ATP5MF) or (ATP5MC2 and NSF and ATP5PD and ATP5PF and ATP5ME and ATP5PB and ATP5MG and ATP5MF) or (ATP5MG and NSF and ATP5PD and ATP5MF and ATP5PB and ATP5PF and ATP5MC3 and ATP5ME) or (NSF and ATP5MF and ATP5PB and ATP5PF and ATP5PD and ATP5ME and ATP5MG and ATP5MC3) or (NSF and ATP5PD and ATP5ME and ATP5PB and ATP5MG and ATP5PF and ATP5MC3 and ATP5MF) or (ATP5MG and NSF and ATP5PD and ATP5MF and ATP5PB and ATP5MC1 and ATP5PF and ATP5ME) or (ATP5MC2 and NSF and ATP5MF and ATP5PB and ATP5PD and ATP5ME and ATP5MG and ATP5PF) or (ATP5MG and NSF and ATP5PD and ATP5PB and ATP5MF and ATP5PF and ATP5ME and ATP5MC3) or (NSF and ATP5MF and ATP5PB and ATP5PD and ATP5ME and ATP5MG and ATP5MC2 and ATP5PF) or (NSF and ATP5PB and ATP5PD and ATP5ME and ATP5MG and ATP5MC3 and ATP5MF and ATP5PF) or (ATP5MG and NSF and ATP5PD and ATP5MF and ATP5MC2 and ATP5PB and ATP5PF and ATP5ME) or (ATP5MG and NSF and ATP5PD and ATP5PF and ATP5MF and ATP5MC1 and ATP5ME and ATP5PB) or (ATP5MG and NSF and ATP5MC1 and ATP5PD and ATP5PF and ATP5MF and ATP5PB and ATP5ME) or (NSF and ATP5MF and ATP5PD and ATP5PF and ATP5ME and ATP5MC3 and ATP5PB and ATP5MG) or (ATP5MG and NSF and ATP5MC1 and ATP5PD and ATP5MF and ATP5PB and ATP5PF and ATP5ME) or (ATP5MG and NSF and ATP5PD and ATP5MF and ATP5PB and ATP5PF and ATP5ME and ATP5MC3) or (NSF and ATP5PD and ATP5PF and ATP5ME and ATP5PB and ATP5MG and ATP5MC2 and ATP5MF) or (ATP5MC2 and NSF and ATP5MF and ATP5PD and ATP5ME and ATP5PB and ATP5MG and ATP5PF) or (ATP5MG and NSF and ATP5MC1 and ATP5MF and ATP5PB and ATP5PD and ATP5PF and ATP5ME) or (ATP5MC3 and NSF and ATP5PB and ATP5PD and ATP5ME and ATP5MG and ATP5PF and ATP5MF) or (ATP5MG and NSF and ATP5PD and ATP5PB and ATP5MF and ATP5PF and ATP5ME and ATP5MC3) or (ATP5MG and NSF and ATP5PD and ATP5MF and ATP5MC1 and ATP5PF and ATP5ME and ATP5PB) or (ATP5MG and ATP5MC2 and NSF and ATP5PD and ATP5MF and ATP5PB and ATP5PF and ATP5ME) or (ATP5MG and NSF and ATP5PD and ATP5MF and ATP5PF and ATP5ME and ATP5MC3 and ATP5PB) or (ATP5MC2 and NSF and ATP5PB and ATP5PD and ATP5ME and ATP5MG and ATP5MF and ATP5PF) or (ATP5MC3 and NSF and ATP5PB and ATP5PD and ATP5ME and ATP5MG and ATP5MF and ATP5PF) or (ATP5MC3 and NSF and ATP5MF and ATP5PD and ATP5ME and ATP5PB and ATP5MG and ATP5PF) or (ATP5MG and NSF and ATP5MC1 and ATP5PF and ATP5MF and ATP5PB and ATP5PD and ATP5ME) or (ATP5MG and NSF and ATP5MC1 and ATP5MF and ATP5PD and ATP5PF and ATP5ME and ATP5PB) or (NSF and ATP5MF and ATP5PF and ATP5PB and ATP5PD and ATP5ME and ATP5MC3 and ATP5MG) or (ATP5MG and NSF and ATP5MC1 and ATP5PD and ATP5PB and ATP5PF and ATP5MF and ATP5ME) or (NSF and ATP5PF and ATP5PB and ATP5PD and ATP5ME and ATP5MC3 and ATP5MG and ATP5MF) or (ATP5MG and NSF and ATP5PD and ATP5MC2 and ATP5PB and ATP5PF and ATP5MF and ATP5ME) or (ATP5MG and NSF and ATP5PD and ATP5MF and ATP5PB and ATP5PF and ATP5ME and ATP5MC3) or (ATP5MC3 and NSF and ATP5MF and ATP5PB and ATP5PD and ATP5PF and ATP5ME and ATP5MG) or (NSF and ATP5MF and ATP5PB and ATP5PF and ATP5PD and ATP5ME and ATP5MC3 and ATP5MG) or (ATP5MG and NSF and ATP5PD and ATP5MF and ATP5PB and ATP5PF and ATP5MC3 and ATP5ME) or (ATP5MC3 and ATP5MG and NSF and ATP5PD and ATP5PF and ATP5MF and ATP5ME and ATP5PB) or (ATP5MG and NSF and ATP5PD and ATP5PB and ATP5PF and ATP5MF and ATP5MC1 and ATP5ME) or (NSF and ATP5MF and ATP5PB and ATP5PD and ATP5ME and ATP5MG and ATP5PF and ATP5MC3) or (ATP5MG and NSF and ATP5MC1 and ATP5PD and ATP5PB and ATP5PF and ATP5MF and ATP5ME) or (NSF and ATP5PB and ATP5PD and ATP5PF and ATP5ME and ATP5MG and ATP5MC2 and ATP5MF) or (NSF and ATP5PD and ATP5PF and ATP5MC1 and ATP5ME and ATP5PB and ATP5MG and ATP5MF) or (NSF and ATP5PD and ATP5ME and ATP5PB and ATP5MG and ATP5MC2 and ATP5MF and ATP5PF) or (ATP5MC2 and NSF and ATP5PB and ATP5PD and ATP5ME and ATP5MG and ATP5MF and ATP5PF) or (ATP5MC3 and ATP5MG and NSF and ATP5PD and ATP5MF and ATP5PF and ATP5ME and ATP5PB) or (ATP5MG and NSF and ATP5MC1 and ATP5PB and ATP5PF and ATP5MF and ATP5PD and ATP5ME) or (ATP5MG and NSF and ATP5MC1 and ATP5PD and ATP5MF and ATP5PB and ATP5PF and ATP5ME) or (ATP5MG and NSF and ATP5PD and ATP5PB and ATP5PF and ATP5MF and ATP5MC3 and ATP5ME) or (NSF and ATP5PB and ATP5PD and ATP5ME and ATP5MG and ATP5MC2 and ATP5PF and ATP5MF) or (ATP5MG and NSF and ATP5PD and ATP5MF and ATP5MC2 and ATP5PF and ATP5ME and ATP5PB) or (NSF and ATP5MF and ATP5PB and ATP5PD and ATP5ME and ATP5MC3 and ATP5MG and ATP5PF) or (NSF and ATP5MF and ATP5PD and ATP5ME and ATP5MC3 and ATP5PB and ATP5MG and ATP5PF) or (NSF and ATP5MF and ATP5PF and ATP5PD and ATP5ME and ATP5PB and ATP5MG and ATP5MC3) or (ATP5MG and NSF and ATP5PD and ATP5PB and ATP5PF and ATP5MF and ATP5MC2 and ATP5ME) or (ATP5MC3 and NSF and ATP5PD and ATP5ME and ATP5PB and ATP5MG and ATP5MF and ATP5PF) or (ATP5MG and ATP5MC2 and NSF and ATP5PD and ATP5MF and ATP5PB and ATP5PF and ATP5ME) or (NSF and ATP5PB and ATP5PD and ATP5ME and ATP5MC3 and ATP5MG and ATP5MF and ATP5PF) or (ATP5MG and NSF and ATP5PD and ATP5MF and ATP5MC2 and ATP5PB and ATP5PF and ATP5ME) or (ATP5MC3 and ATP5MG and NSF and ATP5PD and ATP5PB and ATP5PF and ATP5MF and ATP5ME) or (ATP5MC3 and ATP5MG and NSF and ATP5PD and ATP5PF and ATP5MF and ATP5ME and ATP5PB) or (ATP5MG and NSF and ATP5PD and ATP5PB and ATP5MF and ATP5PF and ATP5MC1 and ATP5ME) or (NSF and ATP5PB and ATP5PD and ATP5PF and ATP5MC1 and ATP5ME and ATP5MG and ATP5MF) or (ATP5MC2 and NSF and ATP5PD and ATP5ME and ATP5PB and ATP5MG and ATP5MF and ATP5PF) or (ATP5MC2 and NSF and ATP5MF and ATP5PB and ATP5PD and ATP5ME and ATP5MG and ATP5PF) or (ATP5MG and NSF and ATP5PD and ATP5PB and ATP5MF and ATP5MC1 and ATP5PF and ATP5ME) or (ATP5MG and NSF and ATP5MC1 and ATP5MF and ATP5PB and ATP5PF and ATP5PD and ATP5ME) or (ATP5MC3 and ATP5MG and NSF and ATP5PD and ATP5PF and ATP5MF and ATP5PB and ATP5ME) or (NSF and ATP5PB and ATP5PD and ATP5ME and ATP5MG and ATP5MC2 and ATP5MF and ATP5PF)or (ATP5MC3 and ATP5MG and NSF and ATP5PD and ATP5PB and ATP5PF and ATP5MF and ATP5ME) or (ATP5MG and NSF and ATP5PD and ATP5MF and ATP5PF and ATP5ME and ATP5MC3 and ATP5PB) or (NSF and ATP5PB and ATP5PF and ATP5PD and ATP5MC1 and ATP5ME and ATP5MG and ATP5MF) or (ATP5MG and NSF and ATP5MC1 and ATP5PD and ATP5MF and ATP5PF and ATP5ME and ATP5PB) or (ATP5MG and NSF and ATP5PD and ATP5MF and ATP5PB and ATP5PF and ATP5MC1 and ATP5ME) or (NSF and ATP5MF and ATP5PB and ATP5PD and ATP5MC1 and ATP5ME and ATP5MG and ATP5PF) or (ATP5MG and ATP5MC2 and NSF and ATP5PD and ATP5PB and ATP5MF and ATP5PF and ATP5ME)) and (ATP5PO and ATP5MGL and DMAC2L)

119. "NADH Dehydrogenase, Mitochondrial", EC 1.6.99.3
   5 Hydrogen Ion [mitochondrion] + NADH [mitochondrion] + Ubiquinone-1 [mitochondrion] → NAD [mitochondrion] + QH2 [mitochondrion] + 4 Hydrogen Ion [compartment i]
   Genes: (NDUFB9 and NDUFS2 and NDUFS1 and NDUFA6 and NDUFA12 and NDUFB3 and NDUFB4 and NDUFS6 and NDUFC2 and NDUFA3 and NDUFA1 and NDUFS7 and NDUFS8 and NDUFB6 and NDUFC1 and NDUFA10 and NDUFS5 and NDUFB10 and MT-ND3 and TUSC3 and NDUFS3 and MT-ND6 and MT-ND4L and NDUFB1 and NDUFA7 and NDUFV1 and NDUFA5 and MT-ND4 and COXFA4 and NDUFA13 and NDUFB8 and NDUFA9 and NDUFA11 and NDUFB5 and NDUFS4 and NDUFB7 and MT-ND2 and NDUFA2 and NDUFA8 and NDUFB2 and MT-ND1 and NDUFV3 and NDUFAB1 and NDUFV2 and MT-ND5) or (NDUFB9 and NDUFS2 and NDUFS1 and NDUFA12 and NDUFA6 and NDUFB3 and NDUFB4 and NDUFS6 and NDUFA3 and NDUFC2 and NDUFA1 and NDUFS7 and NDUFS8 and TUSC3 and NDUFC1 and NDUFV3 and NDUFA10 and NDUFS5 and NDUFB10 and MT-ND3 and NDUFS3 and MT-ND6 and NDUFB6 and MT-ND4L and NDUFB1 and NDUFA7 and NDUFA5 and NDUFV1 and MT-ND4 and COXFA4 and NDUFA13 and NDUFB8 and NDUFA9 and NDUFA11 and NDUFB5 and NDUFS4 and MT-ND2 and NDUFB7 and NDUFA2 and NDUFA8 and NDUFB2 and NDUFAB1 and MT-ND1 and MT-ND5 and NDUFV2) or (NDUFB9 and NDUFS2 and NDUFS1 and NDUFA12 and NDUFA6 and NDUFB3 and NDUFB4 and NDUFS6 and NDUFC2 and NDUFA3 and NDUFS7 and NDUFA1 and NDUFS8 and TUSC3 and NDUFB6 and NDUFC1 and NDUFA10 and NDUFS5 and NDUFB10 and MT-ND3 and NDUFS3 and MT-ND6 and MT-ND4L and NDUFB1 and NDUFA7 and NDUFA5 and NDUFV1 and MT-ND4 and COXFA4 and NDUFA13 and NDUFB8 and NDUFA9 and NDUFB5 and NDUFA11 and NDUFS4 and MT-ND2 and NDUFB7 and NDUFA2 and NDUFA8 and NDUFB2 and NDUFV3 and NDUFAB1 and MT-ND1 and MT-ND5 and NDUFV2) or (NDUFB9 and NDUFS2 and NDUFS1 and NDUFA6 and NDUFA12 and NDUFB3 and NDUFB4 and NDUFS6 and NDUFC2 and NDUFA3 and NDUFS7 and NDUFA1 and NDUFS8 and NDUFC1 and NDUFA10 and NDUFS5 and MT-ND3 and NDUFB10 and NDUFS3 and TUSC3 and MT-ND6 and NDUFB6 and MT-ND4L and NDUFB1 and NDUFA7 and NDUFV1 and NDUFA5 and MT-ND4 and COXFA4 and NDUFA13 and NDUFB8 and NDUFA9 and NDUFB5 and NDUFA11 and NDUFS4 and NDUFB7 and MT-ND2 and NDUFA2 and NDUFA8 and NDUFB2 and NDUFAB1 and MT-ND1 and NDUFV3 and NDUFV2 and MT-ND5) or (NDUFB9 and NDUFS2 and NDUFS1 and NDUFA12 and NDUFA6 and NDUFB3 and NDUFB4 and NDUFS6 and NDUFA3 and NDUFC2 and NDUFA1 and NDUFS7 and NDUFS8 and NDUFC1 and NDUFV3 and NDUFA10 and NDUFS5 and NDUFB10 and MT-ND3 and NDUFS3 and TUSC3 and MT-ND6 and MT-ND4L and NDUFB6 and NDUFB1 and NDUFA7 and NDUFV1 and NDUFA5 and MT-ND4 and COXFA4 and NDUFA13 and NDUFB8 and NDUFA9 and NDUFA11 and NDUFB5 and NDUFS4 and NDUFB7 and MT-ND2 and NDUFA2 and NDUFA8 and NDUFB2 and NDUFAB1 and MT-ND1 and MT-ND5 and NDUFV2) or (NDUFB9 and NDUFS2 and NDUFS1 and NDUFA12 and NDUFA6 and NDUFB3 and NDUFB4 and NDUFS6 and NDUFA3 and NDUFC2 and NDUFS7 and NDUFA1 and NDUFS8 and NDUFB6 and NDUFC1 and NDUFV3 and NDUFA10 and NDUFS5 and MT-ND3 and NDUFB10 and NDUFS3 and TUSC3 and MT-ND6 and MT-ND4L and NDUFB1 and NDUFA7 and NDUFV1 and NDUFA5 and MT-ND4 and COXFA4 and NDUFA13 and NDUFB8 and NDUFA9 and NDUFA11 and NDUFB5 and NDUFS4 and NDUFB7 and MT-ND2 and NDUFA2 and NDUFA8 and NDUFB2 and MT-ND1 and NDUFAB1 and NDUFV2 and MT-ND5) or (NDUFB9 and NDUFS2 and NDUFS1 and NDUFA6 and NDUFA12 and NDUFB3 and NDUFB4 and NDUFS6 and NDUFC2 and NDUFA3 and NDUFA1 and NDUFS7 and NDUFS8 and TUSC3 and NDUFC1 and NDUFA10 and NDUFS5 and MT-ND3 and NDUFB10 and NDUFS3 and MT-ND6 and NDUFB6 and MT-ND4L and NDUFB1 and NDUFA7 and NDUFV1 and NDUFA5 and MT-ND4 and COXFA4 and NDUFA13 and NDUFB8 and NDUFA9 and NDUFB5 and NDUFA11 and NDUFS4 and NDUFB7 and MT-ND2 and NDUFA2 and NDUFA8 and NDUFB2 and MT-ND1 and NDUFV3 and NDUFAB1 and MT-ND5 and NDUFV2) or (NDUFB9 and NDUFS2 and NDUFS1 and NDUFA6 and NDUFA12 and NDUFB3 and NDUFB4 and NDUFS6 and NDUFC2 and NDUFA3 and NDUFS7 and NDUFA1 and NDUFS8 and TUSC3 and NDUFB6 and NDUFC1 and NDUFV3 and NDUFA10 and NDUFS5 and MT-ND3 and NDUFB10 and NDUFS3 and MT-ND6 and MT-ND4L and NDUFB1 and NDUFA7 and NDUFA5 and NDUFV1 and MT-ND4 and COXFA4 and NDUFA13 and NDUFB8 and NDUFA9 and NDUFB5 and NDUFA11 and NDUFS4 and NDUFB7 and MT-ND2 and NDUFA2 and NDUFA8 and NDUFB2 and NDUFAB1 and MT-ND1 and MT-ND5 and NDUFV2 and NDUFB11)

120. Complex Ii Reaction for Respiratory Chain
   FADH + Ubiquinone-1 → FAD + QH2  (mitochondrion)
   Genes: (ETFDH and ETFB and ETFA) or (ETFB and ETFA)

121. Inorganic Diphosphatase, EC 3.6.1.1
   Water + Pyrophosphate → Hydrogen Ion + 2 Phosphate  (cytosol)

122. Inorganic Diphosphatase, EC 3.6.1.1
   Water + Pyrophosphate → Hydrogen Ion + 2 Phosphate  (mitochondrion)
   Genes: PPA2 or PPA2 or PPA2 or PPA2

123. "Ubiquinol-6 Cytochrome C Reductase, Complex Iii"
   2 Hydrogen Ion [mitochondrion] + 2 Ferricytochrome C [mitochondrion] + QH2 [mitochondrion] → Ubiquinone-1 [mitochondrion] + 2 Ferrocytochrome C [mitochondrion] + 4 Hydrogen Ion [compartment i]
   Genes: (UQCRC1 and UQCRH and MT-CYB and UQCR10 and UQCR11 and UQCRC2 and UQCRFS1 and CYC1 and UQCRQ and UQCRB) or (UQCRC1 and UQCRH and MT-CYB and UQCR10 and UQCR11 and UQCRC2 and CYC1 and UQCRFS1 and UQCRQ and UQCRB)

124. "Cytochrome C Oxidase, Mitochondrial Complex Iv"
   Oxygen [mitochondrion] + 7.92 Hydrogen Ion [mitochondrion] + 4 Ferrocytochrome C [mitochondrion] → 1.96 Water [mitochondrion] + 4 Ferricytochrome C [mitochondrion] + 0.02 Superoxide [mitochondrion] + 4 Hydrogen Ion [compartment i]
   Genes: COX8A and COX7A2 and COX5B and COX4I1 and COX8C and COX7A2L and COX7C and MT-CO1 and COX7B and COX6A2 and COX6C and MT-CO2 and COX5A and COX6B2 and MT-CO3 and COX7B2 and COX7A1 and COX6B1 and COX4I2 and COX6A1

Subsystem: Oxidative phosphorylation